Carnitine shuttle (mitochondrial) in Homo sapiens (part 1 of 2)
Subsystem of ecModel_batch (SysBioChalmers/EnzymeConstrained_humanModels), a genome-scale metabolic model of Homo sapiens. It holds 425 reactions and 7 genes.

- L-carnitine [cytosol] + O-butanoylcarnitine [mitochondria] => L-carnitine [mitochondria] + O-butanoylcarnitine [cytosol]. HMR_0160, encoded by SLC25A20.
- L-carnitine [mitochondria] + L-octanoylcarnitine [cytosol] => L-carnitine [cytosol] + L-octanoylcarnitine [mitochondria]. HMR_0162, encoded by SLC25A20.
- L-carnitine [cytosol] + O-propanoylcarnitine [mitochondria] => L-carnitine [mitochondria] + O-propanoylcarnitine [cytosol]. HMR_2596, encoded by SLC25A20 or SLC25A29.
- L-carnitine [mitochondria] + O-acetylcarnitine [cytosol] => L-carnitine [cytosol] + O-acetylcarnitine [mitochondria]. HMR_2592, encoded by SLC25A20 or SLC25A29.
- dodecanoylcarnitine [mitochondria] + L-carnitine [cytosol] => dodecanoylcarnitine [cytosol] + L-carnitine [mitochondria]. HMR 2603, encoded by SLC22A1 or SLC25A20 or SLC25A29 or SLC22A4.
- dodecanoylcarnitine [cytosol] + L-carnitine [mitochondria] => dodecanoylcarnitine [mitochondria] + L-carnitine [cytosol]. (reversible), encoded by SLC22A1 or SLC25A20 or SLC25A29 or SLC22A4.
- CoA + dodecanoylcarnitine => pmet_HMR_2604 in the mitochondria. (arm), encoded by CRAT or CPT2.
- 7.215e-06 prot_P43155 [extracellular] + pmet_HMR_2604 [mitochondria] => lauroyl-CoA [mitochondria] + L-carnitine [mitochondria]. (No1), encoded by CRAT.
- lauroyl-CoA + L-carnitine => pmet_HMR_2604_REV in the mitochondria. (reversible) (arm), encoded by CRAT or CPT2.
- 7.215e-06 prot_P43155 [extracellular] + pmet_HMR_2604_REV [mitochondria] => CoA [mitochondria] + dodecanoylcarnitine [mitochondria]. (reversible) (No1), encoded by CRAT.
- 0.0057438 prot_P23786 [extracellular] + pmet_HMR_2604_REV [mitochondria] => CoA [mitochondria] + dodecanoylcarnitine [mitochondria]. (reversible) (No2), encoded by CPT2.
- L-carnitine [mitochondria] + malonyl-carnitin [cytosol] => L-carnitine [cytosol] + malonyl-carnitin [mitochondria]. HMR_2600, encoded by SLC22A1 or SLC25A20 or SLC25A29 or SLC22A4.
- L-carnitine [cytosol] + tridecanoylcarnitine [mitochondria] => L-carnitine [mitochondria] + tridecanoylcarnitine [cytosol]. HMR_2606, encoded by SLC22A1 or SLC25A20 or SLC25A29 or SLC22A4.
- (9E)-octadecenoylcarnitine [cytosol] + L-carnitine [mitochondria] => (9E)-octadecenoylcarnitine [mitochondria] + L-carnitine [cytosol]. HMR 2667, encoded by SLC22A1 or SLC25A20 or SLC25A29 or SLC22A4.
- (9E)-octadecenoylcarnitine [mitochondria] + L-carnitine [cytosol] => (9E)-octadecenoylcarnitine [cytosol] + L-carnitine [mitochondria]. (reversible), encoded by SLC22A1 or SLC25A20 or SLC25A29 or SLC22A4.
- (6Z,9Z)-octadecadienoylcarnitine [cytosol] + L-carnitine [mitochondria] => (6Z,9Z)-octadecadienoylcarnitine [mitochondria] + L-carnitine [cytosol]. HMR 2673, encoded by SLC22A1 or SLC25A20 or SLC25A29 or SLC22A4.
- (6Z,9Z)-octadecadienoylcarnitine [mitochondria] + L-carnitine [cytosol] => (6Z,9Z)-octadecadienoylcarnitine [cytosol] + L-carnitine [mitochondria]. (reversible), encoded by SLC22A1 or SLC25A20 or SLC25A29 or SLC22A4.
- (8Z,11Z)-eicosadienoylcarnitine [cytosol] + L-carnitine [mitochondria] => (8Z,11Z)-eicosadienoylcarnitine [mitochondria] + L-carnitine [cytosol]. HMR 2691, encoded by SLC22A1 or SLC25A20 or SLC25A29 or SLC22A4.
- (8Z,11Z)-eicosadienoylcarnitine [mitochondria] + L-carnitine [cytosol] => (8Z,11Z)-eicosadienoylcarnitine [cytosol] + L-carnitine [mitochondria]. (reversible), encoded by SLC22A1 or SLC25A20 or SLC25A29 or SLC22A4.
- (5Z,8Z,11Z)-eicosatrienoylcarnitine [cytosol] + L-carnitine [mitochondria] => (5Z,8Z,11Z)-eicosatrienoylcarnitine [mitochondria] + L-carnitine [cytosol]. HMR 2695, encoded by SLC22A1 or SLC25A20 or SLC25A29 or SLC22A4.
- (5Z,8Z,11Z)-eicosatrienoylcarnitine [mitochondria] + L-carnitine [cytosol] => (5Z,8Z,11Z)-eicosatrienoylcarnitine [cytosol] + L-carnitine [mitochondria]. (reversible), encoded by SLC22A1 or SLC25A20 or SLC25A29 or SLC22A4.
- (6Z,9Z,12Z,15Z)-octadecatetraenoylcarnitine [cytosol] + L-carnitine [mitochondria] => (6Z,9Z,12Z,15Z)-octadecatetraenoylcarnitine [mitochondria] + L-carnitine [cytosol]. HMR 2715, encoded by SLC22A1 or SLC25A20 or SLC25A29 or SLC22A4.
- (6Z,9Z,12Z,15Z)-octadecatetraenoylcarnitine [mitochondria] + L-carnitine [cytosol] => (6Z,9Z,12Z,15Z)-octadecatetraenoylcarnitine [cytosol] + L-carnitine [mitochondria]. (reversible), encoded by SLC22A1 or SLC25A20 or SLC25A29 or SLC22A4.
- (8Z,11Z,14Z,17Z)-eicosatetraenoylcarnitine [cytosol] + L-carnitine [mitochondria] => (8Z,11Z,14Z,17Z)-eicosatetraenoylcarnitine [mitochondria] + L-carnitine [cytosol]. HMR 2718, encoded by SLC22A1 or SLC25A20 or SLC25A29 or SLC22A4.
- (8Z,11Z,14Z,17Z)-eicosatetraenoylcarnitine [mitochondria] + L-carnitine [cytosol] => (8Z,11Z,14Z,17Z)-eicosatetraenoylcarnitine [cytosol] + L-carnitine [mitochondria]. (reversible), encoded by SLC22A1 or SLC25A20 or SLC25A29 or SLC22A4.
- (5Z,8Z,11Z,14Z,17Z)-eicosapentaenoylcarnitine [cytosol] + L-carnitine [mitochondria] => (5Z,8Z,11Z,14Z,17Z)-eicosapentaenoylcarnitine [mitochondria] + L-carnitine [cytosol]. HMR 2722, encoded by SLC22A1 or SLC25A20 or SLC25A29 or SLC22A4.
- (5Z,8Z,11Z,14Z,17Z)-eicosapentaenoylcarnitine [mitochondria] + L-carnitine [cytosol] => (5Z,8Z,11Z,14Z,17Z)-eicosapentaenoylcarnitine [cytosol] + L-carnitine [mitochondria]. (reversible), encoded by SLC22A1 or SLC25A20 or SLC25A29 or SLC22A4.
- (7Z,10Z,13Z,16Z,19Z)-docosapentaenoylcarnitine [cytosol] + L-carnitine [mitochondria] => (7Z,10Z,13Z,16Z,19Z)-docosapentaenoylcarnitine [mitochondria] + L-carnitine [cytosol]. HMR 2727, encoded by SLC22A1 or SLC25A20 or SLC25A29 or SLC22A4.
- (7Z,10Z,13Z,16Z,19Z)-docosapentaenoylcarnitine [mitochondria] + L-carnitine [cytosol] => (7Z,10Z,13Z,16Z,19Z)-docosapentaenoylcarnitine [cytosol] + L-carnitine [mitochondria]. (reversible), encoded by SLC22A1 or SLC25A20 or SLC25A29 or SLC22A4.
- (11Z,14Z,17Z)-eicosatrienoylcarnitine [cytosol] + L-carnitine [mitochondria] => (11Z,14Z,17Z)-eicosatrienoylcarnitine [mitochondria] + L-carnitine [cytosol]. HMR 2734, encoded by SLC22A1 or SLC25A20 or SLC25A29 or SLC22A4.
- (11Z,14Z,17Z)-eicosatrienoylcarnitine [mitochondria] + L-carnitine [cytosol] => (11Z,14Z,17Z)-eicosatrienoylcarnitine [cytosol] + L-carnitine [mitochondria]. (reversible), encoded by SLC22A1 or SLC25A20 or SLC25A29 or SLC22A4.
- 13,16,19-docosatrienoylcarnitine [cytosol] + L-carnitine [mitochondria] => 13,16,19-docosatrienoylcarnitine [mitochondria] + L-carnitine [cytosol]. HMR 2737, encoded by SLC22A1 or SLC25A20 or SLC25A29 or SLC22A4.
- 13,16,19-docosatrienoylcarnitine [mitochondria] + L-carnitine [cytosol] => 13,16,19-docosatrienoylcarnitine [cytosol] + L-carnitine [mitochondria]. (reversible), encoded by SLC22A1 or SLC25A20 or SLC25A29 or SLC22A4.
- 10,13,16,19-docosatetraenoylcarnitine [cytosol] + L-carnitine [mitochondria] => 10,13,16,19-docosatetraenoylcarnitine [mitochondria] + L-carnitine [cytosol]. HMR 2740, encoded by SLC22A1 or SLC25A20 or SLC25A29 or SLC22A4.
- 10,13,16,19-docosatetraenoylcarnitine [mitochondria] + L-carnitine [cytosol] => 10,13,16,19-docosatetraenoylcarnitine [cytosol] + L-carnitine [mitochondria]. (reversible), encoded by SLC22A1 or SLC25A20 or SLC25A29 or SLC22A4.
- (4Z,7Z,10Z,13Z,16Z)-docosapentaenoylcarnitine [cytosol] + L-carnitine [mitochondria] => (4Z,7Z,10Z,13Z,16Z)-docosapentaenoylcarnitine [mitochondria] + L-carnitine [cytosol]. HMR 2764, encoded by SLC22A1 or SLC25A20 or SLC25A29 or SLC22A4.
- (4Z,7Z,10Z,13Z,16Z)-docosapentaenoylcarnitine [mitochondria] + L-carnitine [cytosol] => (4Z,7Z,10Z,13Z,16Z)-docosapentaenoylcarnitine [cytosol] + L-carnitine [mitochondria]. (reversible), encoded by SLC22A1 or SLC25A20 or SLC25A29 or SLC22A4.
- (13Z,16Z)-docosadienoylcarnitine [cytosol] + L-carnitine [mitochondria] => (13Z,16Z)-docosadienoylcarnitine [mitochondria] + L-carnitine [cytosol]. HMR 2772, encoded by SLC22A1 or SLC25A20 or SLC25A29 or SLC22A4.
- (13Z,16Z)-docosadienoylcarnitine [mitochondria] + L-carnitine [cytosol] => (13Z,16Z)-docosadienoylcarnitine [cytosol] + L-carnitine [mitochondria]. (reversible), encoded by SLC22A1 or SLC25A20 or SLC25A29 or SLC22A4.
- 10,13,16-docosatrienoylcarnitine [cytosol] + L-carnitine [mitochondria] => 10,13,16-docosatrienoylcarnitine [mitochondria] + L-carnitine [cytosol]. HMR 2775, encoded by SLC22A1 or SLC25A20 or SLC25A29 or SLC22A4.
- 10,13,16-docosatrienoylcarnitine [mitochondria] + L-carnitine [cytosol] => 10,13,16-docosatrienoylcarnitine [cytosol] + L-carnitine [mitochondria]. (reversible), encoded by SLC22A1 or SLC25A20 or SLC25A29 or SLC22A4.
- 4(R),8-dimethyl-nonanoyl-CoA + L-carnitine => 4,8-dimethylnonanoylcarnitine + CoA in the mitochondria. HMR_3519, no gene assigned.
- 4,8-dimethylnonanoylcarnitine + CoA => 4(R),8-dimethyl-nonanoyl-CoA + L-carnitine in the mitochondria. (reversible), no gene assigned.
- L-carnitine [mitochondria] + O-butanoylcarnitine [cytosol] => L-carnitine [cytosol] + O-butanoylcarnitine [mitochondria]. (reversible), encoded by SLC25A20.
- L-carnitine [cytosol] + tetradecanoylcarnitine [mitochondria] => L-carnitine [mitochondria] + tetradecanoylcarnitine [cytosol]. HMR 2609, encoded by SLC22A1 or SLC25A20 or SLC25A29 or SLC22A4.
- L-carnitine [mitochondria] + O-propanoylcarnitine [cytosol] => L-carnitine [cytosol] + O-propanoylcarnitine [mitochondria]. (reversible), encoded by SLC25A20 or SLC25A29.
- L-carnitine [cytosol] + tetradecenoylcarnitine(5) [mitochondria] => L-carnitine [mitochondria] + tetradecenoylcarnitine(5) [cytosol]. HMR_2612, encoded by SLC22A1 or SLC25A20 or SLC25A29 or SLC22A4.
- L-carnitine [mitochondria] + tridecanoylcarnitine [cytosol] => L-carnitine [cytosol] + tridecanoylcarnitine [mitochondria]. (reversible), encoded by SLC22A1 or SLC25A20 or SLC25A29 or SLC22A4.
- L-carnitine [cytosol] + tetradecenoylcarnitine(7) [mitochondria] => L-carnitine [mitochondria] + tetradecenoylcarnitine(7) [cytosol]. HMR_2616, encoded by SLC22A1 or SLC25A20 or SLC25A29 or SLC22A4.
- L-carnitine [mitochondria] + tetradecanoylcarnitine [cytosol] => L-carnitine [cytosol] + tetradecanoylcarnitine [mitochondria]. (reversible), encoded by SLC22A1 or SLC25A20 or SLC25A29 or SLC22A4.
- L-carnitine [cytosol] + tetradecenoylcarnitine(9) [mitochondria] => L-carnitine [mitochondria] + tetradecenoylcarnitine(9) [cytosol]. HMR 2621, encoded by SLC22A1 or SLC25A20 or SLC25A29 or SLC22A4.
- L-carnitine [mitochondria] + tetradecenoylcarnitine(5) [cytosol] => L-carnitine [cytosol] + tetradecenoylcarnitine(5) [mitochondria]. (reversible), encoded by SLC22A1 or SLC25A20 or SLC25A29 or SLC22A4.
- L-carnitine [cytosol] + pentadecanoylcarnitine [mitochondria] => L-carnitine [mitochondria] + pentadecanoylcarnitine [cytosol]. HMR 2624, encoded by SLC22A1 or SLC25A20 or SLC25A29 or SLC22A4.
- L-carnitine [mitochondria] + tetradecenoylcarnitine(7) [cytosol] => L-carnitine [cytosol] + tetradecenoylcarnitine(7) [mitochondria]. (reversible), encoded by SLC22A1 or SLC25A20 or SLC25A29 or SLC22A4.
- L-carnitine [cytosol] + L-palmitoylcarnitine [mitochondria] => L-carnitine [mitochondria] + L-palmitoylcarnitine [cytosol]. HMR_2629, encoded by SLC22A1 or SLC25A20 or SLC25A29 or SLC22A4.
- L-carnitine [mitochondria] + tetradecenoylcarnitine(9) [cytosol] => L-carnitine [cytosol] + tetradecenoylcarnitine(9) [mitochondria]. (reversible), encoded by SLC22A1 or SLC25A20 or SLC25A29 or SLC22A4.
- hexadecenoylcarnitine(9) [mitochondria] + L-carnitine [cytosol] => hexadecenoylcarnitine(9) [cytosol] + L-carnitine [mitochondria]. HMR 2634, encoded by SLC22A1 or SLC25A20 or SLC25A29 or SLC22A4.
- hexadecenoylcarnitine(9) [cytosol] + L-carnitine [mitochondria] => hexadecenoylcarnitine(9) [mitochondria] + L-carnitine [cytosol]. (reversible), encoded by SLC22A1 or SLC25A20 or SLC25A29 or SLC22A4.
- CoA + hexadecenoylcarnitine(9) => pmet_HMR_2635_REV in the mitochondria. (reversible) (arm), encoded by CRAT or CPT2.
- 7.215e-06 prot_P43155 [extracellular] + pmet_HMR_2635_REV [mitochondria] => 7-hexadecenoyl-CoA [mitochondria] + L-carnitine [mitochondria]. (reversible) (No1), encoded by CRAT.
- 7-hexadecenoyl-CoA + L-carnitine => pmet_HMR_2635 in the mitochondria. (arm), encoded by CRAT or CPT2.
- 7.215e-06 prot_P43155 [extracellular] + pmet_HMR_2635 [mitochondria] => CoA [mitochondria] + hexadecenoylcarnitine(9) [mitochondria]. (No1), encoded by CRAT.
- 0.0057438 prot_P23786 [extracellular] + pmet_HMR_2635 [mitochondria] => CoA [mitochondria] + hexadecenoylcarnitine(9) [mitochondria]. (No2), encoded by CPT2.
- L-carnitine [mitochondria] + pentadecanoylcarnitine [cytosol] => L-carnitine [cytosol] + pentadecanoylcarnitine [mitochondria]. (reversible), encoded by SLC22A1 or SLC25A20 or SLC25A29 or SLC22A4.
- L-carnitine [cytosol] + palmitoleoyl-carnitine [mitochondria] => L-carnitine [mitochondria] + palmitoleoyl-carnitine [cytosol]. HMR_2638, encoded by SLC22A1 or SLC25A20 or SLC25A29 or SLC22A4.
- L-carnitine [mitochondria] + L-palmitoylcarnitine [cytosol] => L-carnitine [cytosol] + L-palmitoylcarnitine [mitochondria]. (reversible), encoded by SLC22A1 or SLC25A20 or SLC25A29 or SLC22A4.
- heptadecanoylcarnitine [mitochondria] + L-carnitine [cytosol] => heptadecanoylcarnitine [cytosol] + L-carnitine [mitochondria]. HMR 2644, encoded by SLC22A1 or SLC25A20 or SLC25A29 or SLC22A4.
- heptadecanoylcarnitine [cytosol] + L-carnitine [mitochondria] => heptadecanoylcarnitine [mitochondria] + L-carnitine [cytosol]. (reversible), encoded by SLC22A1 or SLC25A20 or SLC25A29 or SLC22A4.
- CoA + heptadecanoylcarnitine => pmet_HMR_2646 in the mitochondria. (arm), encoded by CRAT or CPT2.
- 7.215e-06 prot_P43155 [extracellular] + pmet_HMR_2646 [mitochondria] => heptadecanoyl-CoA [mitochondria] + L-carnitine [mitochondria]. (No1), encoded by CRAT.
- heptadecanoyl-CoA + L-carnitine => pmet_HMR_2646_REV in the mitochondria. (reversible) (arm), encoded by CRAT or CPT2.
- 7.215e-06 prot_P43155 [extracellular] + pmet_HMR_2646_REV [mitochondria] => CoA [mitochondria] + heptadecanoylcarnitine [mitochondria]. (reversible) (No1), encoded by CRAT.
- 0.0057438 prot_P23786 [extracellular] + pmet_HMR_2646_REV [mitochondria] => CoA [mitochondria] + heptadecanoylcarnitine [mitochondria]. (reversible) (No2), encoded by CPT2.
- L-carnitine [mitochondria] + palmitoleoyl-carnitine [cytosol] => L-carnitine [cytosol] + palmitoleoyl-carnitine [mitochondria]. (reversible), encoded by SLC22A1 or SLC25A20 or SLC25A29 or SLC22A4.
- heptadecenoylcarnitine(7) [mitochondria] + L-carnitine [cytosol] => heptadecenoylcarnitine(7) [cytosol] + L-carnitine [mitochondria]. HMR 2649, encoded by SLC22A1 or SLC25A20 or SLC25A29 or SLC22A4.
- heptadecenoylcarnitine(7) [cytosol] + L-carnitine [mitochondria] => heptadecenoylcarnitine(7) [mitochondria] + L-carnitine [cytosol]. (reversible), encoded by SLC22A1 or SLC25A20 or SLC25A29 or SLC22A4.
- CoA + heptadecenoylcarnitine(7) => pmet_HMR_2650_REV in the mitochondria. (reversible) (arm), encoded by CRAT or CPT2.
- 7.215e-06 prot_P43155 [extracellular] + pmet_HMR_2650_REV [mitochondria] => (10Z)-heptadecenoyl-CoA [mitochondria] + L-carnitine [mitochondria]. (reversible) (No1), encoded by CRAT.
- (10Z)-heptadecenoyl-CoA + L-carnitine => pmet_HMR_2650 in the mitochondria. (arm), encoded by CRAT or CPT2.
- 7.215e-06 prot_P43155 [extracellular] + pmet_HMR_2650 [mitochondria] => CoA [mitochondria] + heptadecenoylcarnitine(7) [mitochondria]. (No1), encoded by CRAT.
- 0.0057438 prot_P23786 [extracellular] + pmet_HMR_2650 [mitochondria] => CoA [mitochondria] + heptadecenoylcarnitine(7) [mitochondria]. (No2), encoded by CPT2.
- heptadecenoylcarnitine(8) [cytosol] + L-carnitine [mitochondria] => heptadecenoylcarnitine(8) [mitochondria] + L-carnitine [cytosol]. (reversible), encoded by SLC22A1 or SLC25A20 or SLC25A29 or SLC22A4.
- heptadecenoylcarnitine(8) [mitochondria] + L-carnitine [cytosol] => heptadecenoylcarnitine(8) [cytosol] + L-carnitine [mitochondria]. HMR 2652, encoded by SLC22A1 or SLC25A20 or SLC25A29 or SLC22A4.
- L-carnitine [mitochondria] + stearoylcarnitine [cytosol] => L-carnitine [cytosol] + stearoylcarnitine [mitochondria]. (reversible), encoded by SLC22A1 or SLC25A20 or SLC25A29 or SLC22A4.
- L-carnitine [cytosol] + stearoylcarnitine [mitochondria] => L-carnitine [mitochondria] + stearoylcarnitine [cytosol]. HMR_2655, encoded by SLC22A1 or SLC25A20 or SLC25A29 or SLC22A4.
- L-carnitine [mitochondria] + octadecenoylcarnitine(5) [cytosol] => L-carnitine [cytosol] + octadecenoylcarnitine(5) [mitochondria]. (reversible), encoded by SLC22A1 or SLC25A20 or SLC25A29 or SLC22A4.
- L-carnitine [cytosol] + octadecenoylcarnitine(5) [mitochondria] => L-carnitine [mitochondria] + octadecenoylcarnitine(5) [cytosol]. HMR_2658, encoded by SLC22A1 or SLC25A20 or SLC25A29 or SLC22A4.
- L-carnitine [mitochondria] + octadecenoylcarnitine(7) [cytosol] => L-carnitine [cytosol] + octadecenoylcarnitine(7) [mitochondria]. (reversible), encoded by SLC22A1 or SLC25A20 or SLC25A29 or SLC22A4.
- L-carnitine [cytosol] + octadecenoylcarnitine(7) [mitochondria] => L-carnitine [mitochondria] + octadecenoylcarnitine(7) [cytosol]. HMR 2661, encoded by SLC22A1 or SLC25A20 or SLC25A29 or SLC22A4.
- L-carnitine [mitochondria] + L-oleoylcarnitine [cytosol] => L-carnitine [cytosol] + L-oleoylcarnitine [mitochondria]. (reversible), encoded by SLC22A1 or SLC25A20 or SLC25A29 or SLC22A4.
- L-carnitine [cytosol] + L-oleoylcarnitine [mitochondria] => L-carnitine [mitochondria] + L-oleoylcarnitine [cytosol]. HMR_2664, encoded by SLC22A1 or SLC25A20 or SLC25A29 or SLC22A4.
- L-carnitine [mitochondria] + octadecenoylcarnitine(11) [cytosol] => L-carnitine [cytosol] + octadecenoylcarnitine(11) [mitochondria]. (reversible), encoded by SLC22A1 or SLC25A20 or SLC25A29 or SLC22A4.
- L-carnitine [cytosol] + octadecenoylcarnitine(11) [mitochondria] => L-carnitine [mitochondria] + octadecenoylcarnitine(11) [cytosol]. HMR 2670, encoded by SLC22A1 or SLC25A20 or SLC25A29 or SLC22A4.
- L-carnitine [mitochondria] + nonadecanoylcarnitine [cytosol] => L-carnitine [cytosol] + nonadecanoylcarnitine [mitochondria]. (reversible), encoded by SLC22A1 or SLC25A20 or SLC25A29 or SLC22A4.
- L-carnitine [cytosol] + nonadecanoylcarnitine [mitochondria] => L-carnitine [mitochondria] + nonadecanoylcarnitine [cytosol]. HMR 2676, encoded by SLC22A1 or SLC25A20 or SLC25A29 or SLC22A4.
- eicosanoylcarnitine [cytosol] + L-carnitine [mitochondria] => eicosanoylcarnitine [mitochondria] + L-carnitine [cytosol]. (reversible), encoded by SLC22A1 or SLC25A20 or SLC25A29 or SLC22A4.
- eicosanoylcarnitine [mitochondria] + L-carnitine [cytosol] => eicosanoylcarnitine [cytosol] + L-carnitine [mitochondria]. HMR 2679, encoded by SLC22A1 or SLC25A20 or SLC25A29 or SLC22A4.
- eicosenoylcarnitine(7) [cytosol] + L-carnitine [mitochondria] => eicosenoylcarnitine(7) [mitochondria] + L-carnitine [cytosol]. (reversible), encoded by SLC22A1 or SLC25A20 or SLC25A29 or SLC22A4.
- eicosenoylcarnitine(7) [mitochondria] + L-carnitine [cytosol] => eicosenoylcarnitine(7) [cytosol] + L-carnitine [mitochondria]. HMR 2682, encoded by SLC22A1 or SLC25A20 or SLC25A29 or SLC22A4.
- eicosenoylcarnitine(9) [cytosol] + L-carnitine [mitochondria] => eicosenoylcarnitine(9) [mitochondria] + L-carnitine [cytosol]. (reversible), encoded by SLC22A1 or SLC25A20 or SLC25A29 or SLC22A4.
- eicosenoylcarnitine(9) [mitochondria] + L-carnitine [cytosol] => eicosenoylcarnitine(9) [cytosol] + L-carnitine [mitochondria]. HMR 2685, encoded by SLC22A1 or SLC25A20 or SLC25A29 or SLC22A4.
- eicosenoylcarnitine(11) [cytosol] + L-carnitine [mitochondria] => eicosenoylcarnitine(11) [mitochondria] + L-carnitine [cytosol]. (reversible), encoded by SLC22A1 or SLC25A20 or SLC25A29 or SLC22A4.
- eicosenoylcarnitine(11) [mitochondria] + L-carnitine [cytosol] => eicosenoylcarnitine(11) [cytosol] + L-carnitine [mitochondria]. HMR 2688, encoded by SLC22A1 or SLC25A20 or SLC25A29 or SLC22A4.
- heneicosanoylcarnitine [cytosol] + L-carnitine [mitochondria] => heneicosanoylcarnitine [mitochondria] + L-carnitine [cytosol]. (reversible), encoded by SLC22A1 or SLC25A20 or SLC25A29 or SLC22A4.
- heneicosanoylcarnitine [mitochondria] + L-carnitine [cytosol] => heneicosanoylcarnitine [cytosol] + L-carnitine [mitochondria]. HMR 2700, encoded by SLC22A1 or SLC25A20 or SLC25A29 or SLC22A4.
- docosanoylcarnitine [cytosol] + L-carnitine [mitochondria] => docosanoylcarnitine [mitochondria] + L-carnitine [cytosol]. (reversible), encoded by SLC22A1 or SLC25A20 or SLC25A29 or SLC22A4.
- docosanoylcarnitine [mitochondria] + L-carnitine [cytosol] => docosanoylcarnitine [cytosol] + L-carnitine [mitochondria]. HMR 2703, encoded by SLC22A1 or SLC25A20 or SLC25A29 or SLC22A4.
- docosenoylcarnitine [cytosol] + L-carnitine [mitochondria] => docosenoylcarnitine [mitochondria] + L-carnitine [cytosol]. (reversible), encoded by SLC22A1 or SLC25A20 or SLC25A29 or SLC22A4.
- docosenoylcarnitine [mitochondria] + L-carnitine [cytosol] => docosenoylcarnitine [cytosol] + L-carnitine [mitochondria]. HMR 2706, encoded by SLC22A1 or SLC25A20 or SLC25A29 or SLC22A4.
- docosenoylcarnitine(11) [cytosol] + L-carnitine [mitochondria] => docosenoylcarnitine(11) [mitochondria] + L-carnitine [cytosol]. (reversible), encoded by SLC22A1 or SLC25A20 or SLC25A29 or SLC22A4.
- docosenoylcarnitine(11) [mitochondria] + L-carnitine [cytosol] => docosenoylcarnitine(11) [cytosol] + L-carnitine [mitochondria]. HMR 2709, encoded by SLC22A1 or SLC25A20 or SLC25A29 or SLC22A4.
- L-carnitine [mitochondria] + octadecatrienoylcarnitine [cytosol] => L-carnitine [cytosol] + octadecatrienoylcarnitine [mitochondria]. (reversible), encoded by SLC22A1 or SLC25A20 or SLC25A29 or SLC22A4.
- L-carnitine [cytosol] + octadecatrienoylcarnitine [mitochondria] => L-carnitine [mitochondria] + octadecatrienoylcarnitine [cytosol]. HMR 2712, encoded by SLC22A1 or SLC25A20 or SLC25A29 or SLC22A4.
- docosahexaenoylcarnitine [cytosol] + L-carnitine [mitochondria] => docosahexaenoylcarnitine [mitochondria] + L-carnitine [cytosol]. (reversible), encoded by SLC22A1 or SLC25A20 or SLC25A29 or SLC22A4.
- docosahexaenoylcarnitine [mitochondria] + L-carnitine [cytosol] => docosahexaenoylcarnitine [cytosol] + L-carnitine [mitochondria]. HMR 2731, encoded by SLC22A1 or SLC25A20 or SLC25A29 or SLC22A4.
- L-carnitine [mitochondria] + linoleic-carnitine [cytosol] => L-carnitine [cytosol] + linoleic-carnitine [mitochondria]. (reversible), encoded by SLC22A1 or SLC25A20 or SLC25A29 or SLC22A4.
- L-carnitine [cytosol] + linoleic-carnitine [mitochondria] => L-carnitine [mitochondria] + linoleic-carnitine [cytosol]. HMR_2744, encoded by SLC22A1 or SLC25A20 or SLC25A29 or SLC22A4.
- gamma-linolenoylcarnitine [cytosol] + L-carnitine [mitochondria] => gamma-linolenoylcarnitine [mitochondria] + L-carnitine [cytosol]. (reversible), encoded by SLC22A1 or SLC25A20 or SLC25A29 or SLC22A4.
- gamma-linolenoylcarnitine [mitochondria] + L-carnitine [cytosol] => gamma-linolenoylcarnitine [cytosol] + L-carnitine [mitochondria]. HMR_2748, encoded by SLC22A1 or SLC25A20 or SLC25A29 or SLC22A4.
- eicosatrienoylcarnitine [cytosol] + L-carnitine [mitochondria] => eicosatrienoylcarnitine [mitochondria] + L-carnitine [cytosol]. (reversible), encoded by SLC22A1 or SLC25A20 or SLC25A29 or SLC22A4.
- eicosatrienoylcarnitine [mitochondria] + L-carnitine [cytosol] => eicosatrienoylcarnitine [cytosol] + L-carnitine [mitochondria]. HMR 2753, encoded by SLC22A1 or SLC25A20 or SLC25A29 or SLC22A4.
- arachidonyl-carnitine [cytosol] + L-carnitine [mitochondria] => arachidonyl-carnitine [mitochondria] + L-carnitine [cytosol]. (reversible), encoded by SLC22A1 or SLC25A20 or SLC25A29 or SLC22A4.
- arachidonyl-carnitine [mitochondria] + L-carnitine [cytosol] => arachidonyl-carnitine [cytosol] + L-carnitine [mitochondria]. HMR 2757, encoded by SLC22A1 or SLC25A20 or SLC25A29 or SLC22A4.
- L-carnitine [mitochondria] + ocosatetraenoylcarnitine [cytosol] => L-carnitine [cytosol] + ocosatetraenoylcarnitine [mitochondria]. (reversible), encoded by SLC22A1 or SLC25A20 or SLC25A29 or SLC22A4.
- L-carnitine [cytosol] + ocosatetraenoylcarnitine [mitochondria] => L-carnitine [mitochondria] + ocosatetraenoylcarnitine [cytosol]. HMR 2760, encoded by SLC22A1 or SLC25A20 or SLC25A29 or SLC22A4.
- eicosadienoylcarnitine [cytosol] + L-carnitine [mitochondria] => eicosadienoylcarnitine [mitochondria] + L-carnitine [cytosol]. (reversible), encoded by SLC22A1 or SLC25A20 or SLC25A29 or SLC22A4.
- eicosadienoylcarnitine [mitochondria] + L-carnitine [cytosol] => eicosadienoylcarnitine [cytosol] + L-carnitine [mitochondria]. HMR 2769, encoded by SLC22A1 or SLC25A20 or SLC25A29 or SLC22A4.
- (9E)-tetradecenoyl-CoA + L-carnitine => pmet_HMR_2613 in the mitochondria. (arm), encoded by CRAT or CPT2.
- 7.215e-06 prot_P43155 [extracellular] + pmet_HMR_2613 [mitochondria] => CoA [mitochondria] + tetradecenoylcarnitine(5) [mitochondria]. (No1), encoded by CRAT.
- CoA + tetradecenoylcarnitine(5) => pmet_HMR_2613_REV in the mitochondria. (reversible) (arm), encoded by CRAT or CPT2.
- 7.215e-06 prot_P43155 [extracellular] + pmet_HMR_2613_REV [mitochondria] => (9E)-tetradecenoyl-CoA [mitochondria] + L-carnitine [mitochondria]. (reversible) (No1), encoded by CRAT.
- (7Z)-tetradecenoyl-CoA + L-carnitine => pmet_HMR_2618 in the mitochondria. (arm), encoded by CRAT or CPT2.
- 7.215e-06 prot_P43155 [extracellular] + pmet_HMR_2618 [mitochondria] => CoA [mitochondria] + tetradecenoylcarnitine(7) [mitochondria]. (No1), encoded by CRAT.
- CoA + tetradecenoylcarnitine(7) => pmet_HMR_2618_REV in the mitochondria. (reversible) (arm), encoded by CRAT or CPT2.
- 7.215e-06 prot_P43155 [extracellular] + pmet_HMR_2618_REV [mitochondria] => (7Z)-tetradecenoyl-CoA [mitochondria] + L-carnitine [mitochondria]. (reversible) (No1), encoded by CRAT.
- 5-tetradecenoyl-CoA + L-carnitine => pmet_HMR_2622 in the mitochondria. (arm), encoded by CRAT or CPT2.
- 7.215e-06 prot_P43155 [extracellular] + pmet_HMR_2622 [mitochondria] => CoA [mitochondria] + tetradecenoylcarnitine(9) [mitochondria]. (No1), encoded by CRAT.
- CoA + tetradecenoylcarnitine(9) => pmet_HMR_2622_REV in the mitochondria. (reversible) (arm), encoded by CRAT or CPT2.
- 7.215e-06 prot_P43155 [extracellular] + pmet_HMR_2622_REV [mitochondria] => 5-tetradecenoyl-CoA [mitochondria] + L-carnitine [mitochondria]. (reversible) (No1), encoded by CRAT.
- 9-heptadecenoyl-CoA + L-carnitine => pmet_HMR_2653 in the mitochondria. (arm), encoded by CRAT or CPT2.
- 7.215e-06 prot_P43155 [extracellular] + pmet_HMR_2653 [mitochondria] => CoA [mitochondria] + heptadecenoylcarnitine(8) [mitochondria]. (No1), encoded by CRAT.
- CoA + heptadecenoylcarnitine(8) => pmet_HMR_2653_REV in the mitochondria. (reversible) (arm), encoded by CRAT or CPT2.
- 7.215e-06 prot_P43155 [extracellular] + pmet_HMR_2653_REV [mitochondria] => 9-heptadecenoyl-CoA [mitochondria] + L-carnitine [mitochondria]. (reversible) (No1), encoded by CRAT.
- (13Z)-octadecenoyl-CoA + L-carnitine => pmet_HMR_2659 in the mitochondria. (arm), encoded by CRAT or CPT2.
- 7.215e-06 prot_P43155 [extracellular] + pmet_HMR_2659 [mitochondria] => CoA [mitochondria] + octadecenoylcarnitine(5) [mitochondria]. (No1), encoded by CRAT.
- CoA + octadecenoylcarnitine(5) => pmet_HMR_2659_REV in the mitochondria. (reversible) (arm), encoded by CRAT or CPT2.
- 7.215e-06 prot_P43155 [extracellular] + pmet_HMR_2659_REV [mitochondria] => (13Z)-octadecenoyl-CoA [mitochondria] + L-carnitine [mitochondria]. (reversible) (No1), encoded by CRAT.
- (9E)-octadecenoyl-CoA + L-carnitine => pmet_HMR_2668 in the mitochondria. (arm), encoded by CRAT or CPT2.
- 7.215e-06 prot_P43155 [extracellular] + pmet_HMR_2668 [mitochondria] => (9E)-octadecenoylcarnitine [mitochondria] + CoA [mitochondria]. (No1), encoded by CRAT.
- (9E)-octadecenoylcarnitine + CoA => pmet_HMR_2668_REV in the mitochondria. (reversible) (arm), encoded by CRAT or CPT2.
- 7.215e-06 prot_P43155 [extracellular] + pmet_HMR_2668_REV [mitochondria] => (9E)-octadecenoyl-CoA [mitochondria] + L-carnitine [mitochondria]. (reversible) (No1), encoded by CRAT.
- (7Z)-octadecenoyl-CoA + L-carnitine => pmet_HMR_2671 in the mitochondria. (arm), encoded by CRAT or CPT2.
- 7.215e-06 prot_P43155 [extracellular] + pmet_HMR_2671 [mitochondria] => CoA [mitochondria] + octadecenoylcarnitine(11) [mitochondria]. (No1), encoded by CRAT.
- CoA + octadecenoylcarnitine(11) => pmet_HMR_2671_REV in the mitochondria. (reversible) (arm), encoded by CRAT or CPT2.
- 7.215e-06 prot_P43155 [extracellular] + pmet_HMR_2671_REV [mitochondria] => (7Z)-octadecenoyl-CoA [mitochondria] + L-carnitine [mitochondria]. (reversible) (No1), encoded by CRAT.
- (6Z,9Z)-octadecadienoyl-CoA + L-carnitine => pmet_HMR_2674 in the mitochondria. (arm), encoded by CRAT or CPT2.
- 7.215e-06 prot_P43155 [extracellular] + pmet_HMR_2674 [mitochondria] => (6Z,9Z)-octadecadienoylcarnitine [mitochondria] + CoA [mitochondria]. (No1), encoded by CRAT.
- (6Z,9Z)-octadecadienoylcarnitine + CoA => pmet_HMR_2674_REV in the mitochondria. (reversible) (arm), encoded by CRAT or CPT2.
- 7.215e-06 prot_P43155 [extracellular] + pmet_HMR_2674_REV [mitochondria] => (6Z,9Z)-octadecadienoyl-CoA [mitochondria] + L-carnitine [mitochondria]. (reversible) (No1), encoded by CRAT.
- (13Z)-eicosenoyl-CoA + L-carnitine => pmet_HMR_2683 in the mitochondria. (arm), encoded by CRAT or CPT2.
- 7.215e-06 prot_P43155 [extracellular] + pmet_HMR_2683 [mitochondria] => CoA [mitochondria] + eicosenoylcarnitine(7) [mitochondria]. (No1), encoded by CRAT.
- CoA + eicosenoylcarnitine(7) => pmet_HMR_2683_REV in the mitochondria. (reversible) (arm), encoded by CRAT or CPT2.
- 7.215e-06 prot_P43155 [extracellular] + pmet_HMR_2683_REV [mitochondria] => (13Z)-eicosenoyl-CoA [mitochondria] + L-carnitine [mitochondria]. (reversible) (No1), encoded by CRAT.
- (11Z)-eicosenoyl-CoA + L-carnitine => pmet_HMR_2686 in the mitochondria. (arm), encoded by CRAT or CPT2.
- 7.215e-06 prot_P43155 [extracellular] + pmet_HMR_2686 [mitochondria] => CoA [mitochondria] + eicosenoylcarnitine(9) [mitochondria]. (No1), encoded by CRAT.
- CoA + eicosenoylcarnitine(9) => pmet_HMR_2686_REV in the mitochondria. (reversible) (arm), encoded by CRAT or CPT2.
- 7.215e-06 prot_P43155 [extracellular] + pmet_HMR_2686_REV [mitochondria] => (11Z)-eicosenoyl-CoA [mitochondria] + L-carnitine [mitochondria]. (reversible) (No1), encoded by CRAT.
- 9-eicosenoyl-CoA + L-carnitine => pmet_HMR_2689 in the mitochondria. (arm), encoded by CRAT or CPT2.
- 7.215e-06 prot_P43155 [extracellular] + pmet_HMR_2689 [mitochondria] => CoA [mitochondria] + eicosenoylcarnitine(11) [mitochondria]. (No1), encoded by CRAT.
- CoA + eicosenoylcarnitine(11) => pmet_HMR_2689_REV in the mitochondria. (reversible) (arm), encoded by CRAT or CPT2.
- 7.215e-06 prot_P43155 [extracellular] + pmet_HMR_2689_REV [mitochondria] => 9-eicosenoyl-CoA [mitochondria] + L-carnitine [mitochondria]. (reversible) (No1), encoded by CRAT.
- (8Z,11Z)-eicosadienoyl-CoA + L-carnitine => pmet_HMR_2692 in the mitochondria. (arm), encoded by CRAT or CPT2.
- 7.215e-06 prot_P43155 [extracellular] + pmet_HMR_2692 [mitochondria] => (8Z,11Z)-eicosadienoylcarnitine [mitochondria] + CoA [mitochondria]. (No1), encoded by CRAT.
- (8Z,11Z)-eicosadienoylcarnitine + CoA => pmet_HMR_2692_REV in the mitochondria. (reversible) (arm), encoded by CRAT or CPT2.
- 7.215e-06 prot_P43155 [extracellular] + pmet_HMR_2692_REV [mitochondria] => (8Z,11Z)-eicosadienoyl-CoA [mitochondria] + L-carnitine [mitochondria]. (reversible) (No1), encoded by CRAT.
- (5Z,8Z,11Z)-eicosatrienoyl-CoA + L-carnitine => pmet_HMR_2697 in the mitochondria. (arm), encoded by CRAT or CPT2.
- 7.215e-06 prot_P43155 [extracellular] + pmet_HMR_2697 [mitochondria] => (5Z,8Z,11Z)-eicosatrienoylcarnitine [mitochondria] + CoA [mitochondria]. (No1), encoded by CRAT.
- (5Z,8Z,11Z)-eicosatrienoylcarnitine + CoA => pmet_HMR_2697_REV in the mitochondria. (reversible) (arm), encoded by CRAT or CPT2.
- 7.215e-06 prot_P43155 [extracellular] + pmet_HMR_2697_REV [mitochondria] => (5Z,8Z,11Z)-eicosatrienoyl-CoA [mitochondria] + L-carnitine [mitochondria]. (reversible) (No1), encoded by CRAT.
- (13Z)-docosenoyl-CoA + L-carnitine => pmet_HMR_2707 in the mitochondria. (arm), encoded by CRAT or CPT2.
- 7.215e-06 prot_P43155 [extracellular] + pmet_HMR_2707 [mitochondria] => CoA [mitochondria] + docosenoylcarnitine [mitochondria]. (No1), encoded by CRAT.
- CoA + docosenoylcarnitine => pmet_HMR_2707_REV in the mitochondria. (reversible) (arm), encoded by CRAT or CPT2.
- 7.215e-06 prot_P43155 [extracellular] + pmet_HMR_2707_REV [mitochondria] => (13Z)-docosenoyl-CoA [mitochondria] + L-carnitine [mitochondria]. (reversible) (No1), encoded by CRAT.
- (11Z)-docosenoyl-CoA + L-carnitine => pmet_HMR_2710 in the mitochondria. (arm), encoded by CRAT or CPT2.
- 7.215e-06 prot_P43155 [extracellular] + pmet_HMR_2710 [mitochondria] => CoA [mitochondria] + docosenoylcarnitine(11) [mitochondria]. (No1), encoded by CRAT.
- CoA + docosenoylcarnitine(11) => pmet_HMR_2710_REV in the mitochondria. (reversible) (arm), encoded by CRAT or CPT2.
- 7.215e-06 prot_P43155 [extracellular] + pmet_HMR_2710_REV [mitochondria] => (11Z)-docosenoyl-CoA [mitochondria] + L-carnitine [mitochondria]. (reversible) (No1), encoded by CRAT.
- (6Z,9Z,12Z,15Z)-octadecatetraenoyl-CoA + L-carnitine => pmet_HMR_2716 in the mitochondria. (arm), encoded by CRAT or CPT2.
- 7.215e-06 prot_P43155 [extracellular] + pmet_HMR_2716 [mitochondria] => (6Z,9Z,12Z,15Z)-octadecatetraenoylcarnitine [mitochondria] + CoA [mitochondria]. (No1), encoded by CRAT.
- (6Z,9Z,12Z,15Z)-octadecatetraenoylcarnitine + CoA => pmet_HMR_2716_REV in the mitochondria. (reversible) (arm), encoded by CRAT or CPT2.
- 7.215e-06 prot_P43155 [extracellular] + pmet_HMR_2716_REV [mitochondria] => (6Z,9Z,12Z,15Z)-octadecatetraenoyl-CoA [mitochondria] + L-carnitine [mitochondria]. (reversible) (No1), encoded by CRAT.
- (8Z,11Z,14Z,17Z)-eicosatetraenoyl-CoA + L-carnitine => pmet_HMR_2719 in the mitochondria. (arm), encoded by CRAT or CPT2.
- 7.215e-06 prot_P43155 [extracellular] + pmet_HMR_2719 [mitochondria] => (8Z,11Z,14Z,17Z)-eicosatetraenoylcarnitine [mitochondria] + CoA [mitochondria]. (No1), encoded by CRAT.
- (8Z,11Z,14Z,17Z)-eicosatetraenoylcarnitine + CoA => pmet_HMR_2719_REV in the mitochondria. (reversible) (arm), encoded by CRAT or CPT2.
- 7.215e-06 prot_P43155 [extracellular] + pmet_HMR_2719_REV [mitochondria] => (8Z,11Z,14Z,17Z)-eicosatetraenoyl-CoA [mitochondria] + L-carnitine [mitochondria]. (reversible) (No1), encoded by CRAT.
- (5Z,8Z,11Z,14Z,17Z)-eicosapentaenoyl-CoA + L-carnitine => pmet_HMR_2724 in the mitochondria. (arm), encoded by CRAT or CPT2.
- 7.215e-06 prot_P43155 [extracellular] + pmet_HMR_2724 [mitochondria] => (5Z,8Z,11Z,14Z,17Z)-eicosapentaenoylcarnitine [mitochondria] + CoA [mitochondria]. (No1), encoded by CRAT.
- (5Z,8Z,11Z,14Z,17Z)-eicosapentaenoylcarnitine + CoA => pmet_HMR_2724_REV in the mitochondria. (reversible) (arm), encoded by CRAT or CPT2.
- 7.215e-06 prot_P43155 [extracellular] + pmet_HMR_2724_REV [mitochondria] => (5Z,8Z,11Z,14Z,17Z)-eicosapentaenoyl-CoA [mitochondria] + L-carnitine [mitochondria]. (reversible) (No1), encoded by CRAT.
- (7Z,10Z,13Z,16Z,19Z)-docosapentaenoyl-CoA + L-carnitine => pmet_HMR_2729 in the mitochondria. (arm), encoded by CRAT or CPT2.
- 7.215e-06 prot_P43155 [extracellular] + pmet_HMR_2729 [mitochondria] => (7Z,10Z,13Z,16Z,19Z)-docosapentaenoylcarnitine [mitochondria] + CoA [mitochondria]. (No1), encoded by CRAT.